One subsystem of GCF_916862475 (apachecolab/GEM-Generation-Pipeline), a genome-scale metabolic model of an organism or community that the file does not name: 7 reactions and 15 genes.
The model file names no subsystems; reactions are grouped by the subsystem or pathway that their identifiers have in BiGG, VMH, KEGG or MetaCyc, so a group may be only a fragment of its pathway.

reaction | equation | compartment | EC | gene rule | PMID
Adenylyl-sulfate kinase | Adenosine 5'-phosphosulfate + ATP → ADP + H+ + 3'-Phosphoadenylyl sulfate | cytosol | 2.7.1.25 | WP_056863430.1 or WP_228942698.1 | -
Phosphoadenylyl-sulfate reductase (thioredoxin) | 3'-Phosphoadenylyl sulfate + Reduced thioredoxin → 2 H+ + Adenosine 3',5'-bisphosphate + Sulfite + Oxidized thioredoxin | cytosol | 1.8.4.8 | WP_056862725.1 or WP_165699054.1 or WP_228941367.1 | -
3',5'-bisphosphate nucleotidase | H2O + Adenosine 3',5'-bisphosphate → AMP + Phosphate | cytosol | 3.1.3.7, 3.1.3.97 | WP_056863792.1 | -
Alanyl aminopeptidase (cys-gly) | Cys Gly + H2O → L-Cysteine + Glycine | cytosol | 3.4.11.1, 3.4.11.2, 3.4.11.23, 3.4.13.-, 3.4.13.18 | WP_228942282.1 or WP_228942286.1 or WP_228942442.1 or (WP_056862695.1 and WP_056904238.1 and WP_228942114.1 and WP_228942220.1) | -
S-sulfo-L-cysteine sulfite lyase | 2 Reduced glutathione + S-Sulfo-L-cysteine → L-Cysteine + Oxidized glutathione + H+ + Sulfite | cytosol | - | - | -
Serine O-acetyltransferase | Acetyl-CoA + L-Serine ⇌ O-Acetyl-L-serine + CoA | cytosol | 2.3.1.30 | - | -
Cysteine synthase | O-Acetyl-L-serine + Hydrogen sulfide → Acetate + L-Cysteine + H+ | cytosol | 2.5.1.47, 2.5.1.65 | WP_056863662.1 or WP_228941314.1 | -

Genes: WP_056863430.1, WP_228942698.1, WP_228942282.1, WP_228942286.1, WP_228942442.1, WP_056862695.1, WP_056904238.1, WP_228942114.1, WP_228942220.1, WP_056863792.1, WP_056863662.1, WP_228941314.1, WP_056862725.1, WP_165699054.1, WP_228941367.1

Subsystem: Cysteine Metabolism